84110.0 (lanl/friendlyNets): Propanoate metabolism
Organism: Slackia heliotrinireducens
5 reactions and 9 genes.
The model file names no subsystems; reactions are grouped by the subsystem or pathway that their identifiers have in BiGG, VMH, KEGG or MetaCyc, so a group may be only a fragment of its pathway.

reaction | equation | compartment | EC | gene rule | PMID
propanoyl-CoA:formate C-propanoyltransferase | 2-Oxobutyrate + CoA ⇌ Propionyl-CoA + Formate | cytosol | 2.3.1.-, 2.3.1.54 | VEH01430.1 | -
propanoyl-CoA:phosphate propanoyltransferase | Phosphate + Propionyl-CoA ⇌ Propionyl phosphate + CoA | cytosol | 2.3.1.-, 2.3.1.222, 2.3.1.8 | VEH00216.1 or VEH00405.1 | -
Propionyladenylate:CoA propionyltransferase | Propionyladenylate + CoA → AMP + H+ + Propionyl-CoA | cytosol | 6.2.1.1, 6.2.1.17 | VEH01410.1 or VEH01454.1 or VEG98623.1 | -
aldose reductase (methylglyoxal) | 2-Oxopropanal + NADPH + H+ ⇌ Acetol + NADP | cytosol | 1.1.1.- | VEG99493.1 | -
Propane-1,3-diol:NAD+ 1-oxidoreductase | Propanal + NADH + H+ ⇌ Optal + NAD | cytosol | 1.1.1.1, 1.1.1.202 | VEG98606.1 or VEH03566.1 | -